One subsystem of Path2Models BMID000000142436, a genome-scale metabolic model of Liberibacter crescens (strain BT-1): 7 reactions and 8 genes.
The model assigns no subsystems; reactions are grouped by the KEGG pathway of their KEGG reaction, so a group may be only a fragment of its pathway. Arrows are two-way because the pipeline did not curate directions.

- H(+) + beta-D-glucose 6-phosphate(2-) + ADP ⇌ ATP + D-glucopyranose in the intracellular. ATP:D-glucose 6-phosphotransferase (EC 2.7.1.1, 2.7.1.2), encoded by B488_06980.
- H2O + 1D-myo-inositol 3-phosphate(2-) ⇌ myo-inositol + phosphate in the intracellular. 1D-myo-Inositol 3-phosphate phosphohydrolase (EC 3.1.3.25), encoded by B488_02300 or B488_08590.
- H(+) + dTDP-4-dehydro-6-deoxy-L-mannose(2-) + NADPH ⇌ NADP(+) + dTDP-6-deoxy-beta-L-mannose in the intracellular. dTDP-6-deoxy-L-talose:NADP+ 4-oxidoreductase (EC 1.1.1.133, 1.1.1.134), encoded by B488_09980.
- dTDP-4-dehydro-6-deoxy-L-mannose(2-) ⇌ dTDP-4-dehydro-6-deoxy-alpha-D-glucose in the intracellular. dTDP-4-dehydro-6-deoxy-D-glucose 3,5-epimerase (EC 5.1.3.13), encoded by B488_10000.
- H2O + dTDP-4-dehydro-6-deoxy-alpha-D-glucose ⇌ dTDP-alpha-D-glucose in the intracellular. dTDPglucose 4,6-hydro-lyase (EC 4.2.1.46), encoded by B488_09990.
- H(+) + diphosphate(3-) + dTDP-alpha-D-glucose ⇌ H(+) + dTTP(3-) + alpha-D-glucose 1-phosphate(2-) in the intracellular. dTTP:alpha-D-glucose-1-phosphate thymidylyltransferase (EC 2.7.7.24, 2.7.7.33), encoded by B488_09970.
- beta-D-glucose 6-phosphate(2-) ⇌ alpha-D-glucose 1-phosphate(2-) in the intracellular. alpha-D-Glucose 1-phosphate 1,6-phosphomutase (EC 5.4.2.2, 5.4.2.5), encoded by B488_06740.

Subsystem: Streptomycin biosynthesis